AAA041L13_SEED_model (celawson87/reverseEcology): Ubiquinone and other terpenoid-quinone biosynthesis
Organism: an organism or community that the file does not name
6 reactions and 6 genes.
The model file names no subsystems; reactions are grouped by the subsystem or pathway that their identifiers have in BiGG, VMH, KEGG or MetaCyc, so a group may be only a fragment of its pathway.

1. Chorismate hydroxymutase (rxn01258_c0), EC 5.4.99.6
   Chorismate <=> Isochorismate  (cytosol_0)
   Genes: kb|g.261700.CDS.597

2. 2-succinyl-5-enolpyruvyl-6-hydroxy-3-cyclohexene-1-carboxylate (rxn11702_c0), EC 2.2.1.9
   Isochorismate + H+ + 2-Oxoglutarate => 2-Succinyl-5-enolpyruvyl-6-hydroxy-3-cyclohexene-1-carboxylate + CO2  (cytosol_0)
   Genes: kb|g.261700.CDS.598

3. L-Tyrosine:2-oxoglutarate aminotransferase (rxn00527_c0), EC 2.6.1.5
   2-Oxoglutarate + L-Tyrosine <=> p-hydroxyphenylpyruvate + L-Glutamate  (cytosol_0)
   Genes: kb|g.261700.CDS.111 and unknown gene

4. O-succinylbenzoate-CoA synthase (rxn02832_c0), EC 4.2.1.-
   SHCHC => Succinylbenzoate + H2O  (cytosol_0)
   Genes: kb|g.261700.CDS.599

5. O-Succinylbenzoate:CoA ligase (AMP-forming) (rxn02831_c0), EC 6.2.1.26
   Succinylbenzoate + H+ + ATP + CoA => AMP + Succinylbenzoyl-CoA + PPi  (cytosol_0)
   Genes: kb|g.261700.CDS.601

6. rxn05024 (rxn05024_c0), EC 4.1.3.36
   H+ + Succinylbenzoyl-CoA => H2O + 1,4-Dihydroxy-2-naphthoyl-CoA  (cytosol_0)
   Genes: kb|g.261700.CDS.600